One subsystem of Lucifera_butyrica_model (morganerobert/Lucifera-Butyrica-GEM), a genome-scale metabolic model of an organism or community that the file does not name: 25 reactions and 3 genes.
The model file names no subsystems; reactions are grouped by the subsystem or pathway that their identifiers have in BiGG, VMH, KEGG or MetaCyc, so a group may be only a fragment of its pathway.

1. L-lactate reversible transport via proton symport
   H+ [extracellular space] + L-Lactate [extracellular space] <-> H+ [cytosol] + L-Lactate [cytosol]
   Genes: LUCIF_RS20225 and LUCIF_RS20100

2. Proton sodium antiport
   2 H+ [cytosol] + Na+ [extracellular space] <-> 2 H+ [extracellular space] + Na+ [cytosol]
   Genes: LUCIF_RS12700

3. Methanol diffusion
   Methanol [extracellular space] <-> Methanol [cytosol]

4. L-cysteine reversible transport via proton symport
   H+ [extracellular space] + L-Cysteine [extracellular space] <-> H+ [cytosol] + L-Cysteine [cytosol]

5. L-methionine reversible transport via proton symport
   H+ [extracellular space] + L-Methionine [extracellular space] <-> H+ [cytosol] + L-Methionine [cytosol]

6. Thiamine transporter
   Thiamin [extracellular space] + H+ [extracellular space] <-> H+ [cytosol] + Thiamin [cytosol]

7. ARGt2
   H+ [extracellular space] + L-Arginine [extracellular space] <-> H+ [cytosol] + L-Arginine [cytosol]

8. S-adenosylmethionine permease SAM3
   S-Adenosyl-L-methionine [extracellular space] + H+ [extracellular space] <-> H+ [cytosol] + S-Adenosyl-L-methionine [cytosol]

9. Transport of putrescine, extracellular
   Putrescine [extracellular space] + H+ [extracellular space] <-> Putrescine [cytosol] + H+ [cytosol]

10. L-alanine transport in via proton symport
   H+ [extracellular space] + L-Alanine [extracellular space] <-> L-Alanine [cytosol] + H+ [cytosol]

11. glycine transport in/out via proton symport, EC 2.A.3.1.-
   H+ [extracellular space] + Glycine [extracellular space] <-> Glycine [cytosol] + H+ [cytosol]

12. Biotin uptake
   H+ [extracellular space] + BIOT [extracellular space] <-> H+ [cytosol] + BIOT [cytosol]

13. Pantothenate reversible transport via proton symport
   H+ [extracellular space] + PAN [extracellular space] <-> PAN [cytosol] + H+ [cytosol]

14. GLUt2
   H+ [extracellular space] + L-Glutamate [extracellular space] <-> L-Glutamate [cytosol] + H+ [cytosol]

15. Aspartate-H+ symport
   H+ [extracellular space] + L-Aspartate [extracellular space] <-> H+ [cytosol] + L-Aspartate [cytosol]

16. Cob(1)alamin transport via ABC system (periplasm), EC 3.6.3.33
   ATP [cytosol] + H2O [cytosol] + Cbl [extracellular space] <-> H+ [cytosol] + Phosphate [cytosol] + ADP [cytosol] + Cbl [cytosol]

17. spermidine transport in via proton antiport
   Spermidine [cytosol] + H+ [extracellular space] <-> H+ [cytosol] + Spermidine [extracellular space]

18. NMN permease (periplasm)
   Nicotinamide ribonucleotide [extracellular space] -> Nicotinamide ribonucleotide [cytosol]

19. NADP transporter
   NADP [extracellular space] -> NADP [cytosol]

20. M-diaminopimelic acid ABC transport (periplasm), EC 7.4.2.-
   meso-2,6-Diaminopimelate [extracellular space] + H2O [cytosol] + ATP [cytosol] -> H+ [cytosol] + meso-2,6-Diaminopimelate [cytosol] + Phosphate [cytosol] + ADP [cytosol]

21. acetoacetate transport via proton symport
   Acetoacetate [extracellular space] + H+ [extracellular space] -> Acetoacetate [cytosol] + H+ [cytosol]

22. glutathione (ox) transport via diffusion (extracellular to periplasm)
   Oxidized glutathione [extracellular space] -> Oxidized glutathione [cytosol]

23. deoxyguanosine transport in via proton symport (periplasm)
   Deoxyguanosine [extracellular space] + H+ [extracellular space] -> Deoxyguanosine [cytosol] + H+ [cytosol]

24. dTTP reversible uniport
   TTP [extracellular space] -> TTP [cytosol]

25. GABA-specific permease
   5-Aminolevulinate [extracellular space] + H+ [extracellular space] -> H+ [cytosol] + 5-Aminolevulinate [cytosol]

Genes: LUCIF_RS20225, LUCIF_RS20100, LUCIF_RS12700

Subsystem: Transport, extracellular